Cardiolipin Biosynthesis CL(i-12:0/i-17:0/18:0/20:0) (SMP0455126)

Organism: Homo sapiens
Category: Metabolite Pathway / Metabolic

Reactions among these elements
1. Dihydroxyacetone phosphate + NADH => Glycerol 3-phosphate + NAD; catalysed by Glycerol-3-phosphate dehydrogenase [NAD(+)], cytoplasmic (GPD1)
2. Isododecanoyl-CoA + Glycerol 3-phosphate => Coenzyme A + LysoPA(i-12:0/0:0); catalysed by Glycerol-3-phosphate acyltransferase (GPAM)
3. LysoPA(i-12:0/0:0) + Isoheptadecanoyl-CoA => PA(i-12:0/i-17:0) + Coenzyme A; catalysed by 1-Acyl-sn-glycerol-3-phosphate acyltransferase epsilon (AGPAT5)
4. Cytidine triphosphate + PA(i-12:0/i-17:0) => Pyrophosphate + CDP-DG(i-12:0/i-17:0); catalysed by Phosphatidate cytidylyltransferase 2 (CDS2)
5. CDP-DG(i-12:0/i-17:0) + Glycerol 3-phosphate => PGP(i-12:0/i-17:0) + Cytidine monophosphate; catalysed by CDP-diacylglycerol--glycerol-3-phosphate 3-phosphatidyltransferase, mitochondrial (PGS1)

Proteins
Glycerol-3-phosphate dehydrogenase [NAD(+)], cytoplasmic (GPD1, P21695); 1-Acyl-sn-glycerol-3-phosphate acyltransferase epsilon (AGPAT5, Q9NUQ2); Phosphatidate cytidylyltransferase 2 (CDS2, O95674); CDP-diacylglycerol--glycerol-3-phosphate 3-phosphatidyltransferase, mitochondrial (PGS1, Q32NB8); Phosphatidylglycerophosphatase and protein-tyrosine phosphatase 1 (PTPMT1, Q8WUK0); Cardiolipin synthase (CRLS1, Q9UJA2); Glycerol-3-phosphate acyltransferase

Genes in the diagram
GPAM

Metabolites
CDP-DG(18:0/20:0); CDP-DG(i-12:0/i-17:0); Coenzyme A; Cytidine monophosphate; Cytidine triphosphate; Dihydroxyacetone phosphate; Glycerol 3-phosphate; Hydrogen Ion; Isododecanoyl-CoA; Isoheptadecanoyl-CoA; LysoPA(i-12:0/0:0); NAD; NADH; PA(i-12:0/i-17:0); PG(16:0/16:0); PGP(i-12:0/i-17:0); Phosphate; Pyrophosphate; Water

Description
Cardiolipin (CL) is an important component of the inner mitochondrial membrane where it constitutes about 20% of the total lipid composition. It is essential for the optimal function of numerous enzymes that are involved in mitochondrial energy metabolism (Wikipedia). Cardiolipin biosynthesis occurs mainly in the mitochondria, but there also exists an alternative synthesis route for CDP-diacylglycerol that takes place in the endoplasmic reticulum. This second route may supplement this pathway. All membrane-localized enzymes are coloured dark green in the image. First, dihydroxyacetone phosphate (or glycerone phosphate) from glycolysis is used by the cytosolic enzyme glycerol-3-phosphate dehydrogenase [NAD(+)] to synthesize sn-glycerol 3-phosphate. Second, the mitochondrial outer membrane enzyme glycerol-3-phosphate acyltransferase esterifies an acyl-group to the sn-1 position of sn-glycerol 3-phosphate to form 1-acyl-sn-glycerol 3-phosphate (lysophosphatidic acid or LPA). Third, the enzyme 1-acyl-sn-glycerol-3-phosphate acyltransferase converts LPA into phosphatidic acid (PA or 1,2-diacyl-sn-glycerol 3-phosphate) by esterifying an acyl-group to the sn-2 position of the glycerol backbone. PA is then transferred to the inner mitochondrial membrane to continue cardiolipin synthesis. Fourth, magnesium-dependent phosphatidate cytidylyltransferase catalyzes the conversion of PA into CDP-diacylglycerol. Fifth, CDP-diacylglycerol--glycerol-3-phosphate 3-phosphatidyltransferase synthesizes phosphatidylglycerophosphate (PGP). Sixth, phosphatidylglycerophosphatase and protein-tyrosine phosphatase dephosphorylates PGP to form phosphatidylglycerol (PG). Last, cardiolipin synthase catalyzes the synthesis of cardiolipin by transferring a phosphatidyl group from a second CDP-diacylglycerol to PG. It requires a divalent metal cation cofactor.

References
PMID 16678169, PMID 21173190, PMID 22409430, PMID 18238778, PMID 16460752, PMID 24549054, PMID 7772607, PMID 14702039, PMID 17974005